28129.60 (emmamglass/PATHGENN): Reactions with no subsystem
Organism: Prevotella denticola
89 reactions and 97 genes.
Gene identifiers with a prefix, such as pdn:HMPREF9137_1432, appear to be sequence matches in KEGG and can belong to other species.

1. 2-oxoglutarate synthase (rxn31312_c), EC 1.2.7.3
   CO2 + H+ + Succinyl-CoA + Reducedferredoxin ⇌ CoA + 2-Oxoglutarate + Oxidizedferredoxin  (cytosol)
   Genes: pdn:HMPREF9137_1432 or pdn:HMPREF9137_1429 or pdn:HMPREF9137_0542 or pdn:HMPREF9137_1430 or pdn:HMPREF9137_1431 or pdn:HMPREF9137_0543

2. (FeFe)-hydrogenase (rxn35454_c), EC 1.12.7.2, 1.12.99.-
   2 H+ + 2 Reducedferredoxin ⇌ H2 + 2 Oxidizedferredoxin  (cytosol)
   Genes: mfo:Metfor_0144 or atm:ANT_22050

3. rxn41598_c, EC 1.18.6.2
   40 H2O + 40 ATP + N2 + 12 Reduced-ferredoxins ⇌ 40 ADP + 40 Phosphate + 2 NH3 + 26 H+ + 3 H2 + 12 Oxidized-ferredoxins  (cytosol)

4. Pled (rxn26310_c), EC 2.7.7.65
   2 GTP ⇌ 2 PPi + cdiGMP + 2 H+  (cytosol)
   Genes: pek:FFJ24_001360 or tjr:TherJR_1765 or acaa:ACAN_0617 or spdr:G6053_08990 or pseg:D3H65_14115 or gsb:GSUB_10625 or tam:Theam_0166 or sbx:CA265_01480

5. Phosphodiesterase (Misleading) (rxn26073_c), EC 3.1.4.52
   H2O + cdiGMP ⇌ 5'-Phosphoguanylyl(3'->5')guanosine + H+  (cytosol)
   Genes: van:VAA_03252

6. Histidinol dehydrogenase (rxn28381_c), EC 1.1.1.23
   H2O + 2 NAD + L-Histidinol ⇌ 2 NADH + 3 H+ + L-Histidine  (cytosol)
   Genes: tpi:TREPR_3204

7. Protein biosynthesis (protein_rxn)
   0.5 L-Alanine + 0.25 L-Arginine + 0.5 L-Asparagine + 0.5 L-Aspartate + 0.05 L-Cysteine + 0.25 L-Glutamine + 0.5 L-Glutamate + 0.5 Glycine + 0.05 L-Histidine + 0.5 L-Isoleucine + 0.5 L-Leucine + 0.5 L-Lysine + 0.25 L-Methionine + 0.5 L-Phenylalanine + 0.25 L-Proline + 0.5 L-Serine + 0.5 L-Threonine + 0.05 L-Tryptophan + 0.25 L-Tyrosine + 0.5 L-Valine + H2O + 20 ATP → Protein biosynthesis + 20 ADP + 20 Phosphate  (cytosol)

8. Biomass Reaction (biomass_GmNeg)
   0.4 Protein biosynthesis + 0.15 RNA transcription + 0.05 DNA replication + 0.05 Lipid + 0.2 Cofactor Pool + 20 H2O + 20 ATP → Biomass + 20 ADP + 20 Phosphate  (cytosol)

9. Udp-N-Acetyl-D-Galactosamine:D-Glucuronyl-N-Acetyl-1,3-Beta-D-Galactosaminylproteoglycan Beta-1,4-N-Acetylgalactosaminyltransferase (rxn06741_c), EC 2.4.1.175
   D-Glucuronyl-N-acetyl-1,3-beta-D-galactosaminylproteoglycan + UDP-N-acetyl-D-galactosamine ⇌ N-Acetyl-beta-D-galactosaminyl-1,4-beta-D-glucuronyl-N-acetyl-1,3- beta-D-galactosaminylproteoglycan + UDP  (cytosol)
   Genes: fbl:Fbal_0446 or ag:BAC00523 or this:HZT40_01845

10. N-Acetylmuramoyl-Ala amidohydrolase (rxn02875_c), EC 3.5.1.28
   N-Acetylmuramoyl-Ala + H2O ⇌ N-Acetyl-D-muramoate + L-Alanine  (cytosol)
   Genes: aso:SFBmNL_00249 or pdn:HMPREF9137_2497 or kzo:NCTC404_02059 or afla:FHG64_01435 or lys:LBYS11_15145 or stj:SALIVA_1009 or rae:G148_0210

11. Alpha-Amylase, Amy3, Putative / 1,4-Alpha-D-Glucan Glucanohydrolase, Putative (rxn31228_c), EC 3.2.1.1
   Starch ⇌ Dextrin  (cytosol)
   Genes: pdn:HMPREF9137_0727 or pdn:HMPREF9137_1481 or pdn:HMPREF9137_0735 or arv:C7N77_07575 or gct:GC56T3_2854 or pdn:HMPREF9137_1000 or pdn:HMPREF9137_0421

12. NADH:(quinone-acceptor) oxidoreductase (rxn06429_c), EC 1.6.5.2
   Vitamin K + NADH + H+ ⇌ Reduced Vitamin K + NAD  (cytosol)
   Genes: bcz:BCE33L3128

13. Protein N6 Octanoyl Lysine Sulfur Sulfurtransferase (rxn31528_c)
   2 S + Protein N6-(octanoyl)lysine + S-Adenosyl-L-methionine ⇌ Protein N6-(lipoyl)lysine + L-Methionine + H+ + 5'-Deoxyadenosine  (cytosol)
   Genes: pdn:HMPREF9137_0254

14. 3'(2'),5'-BISPHOSPHATE-NUCLEOTIDASE-RXN (rxn32810_c), EC 3.1.3.7
   Adenosine 3-5-bisphosphate + H2O → Phosphate + AMP  (cytosol)
   Genes: pdn:HMPREF9137_1071 or dal:Dalk_2742 or kst:KSMBR1_2007

15. tRNA-guanine:queuine tRNA-ribosyltransferase (rxn06485_c), EC 2.4.2.29
   Base Q + tRNA guanine ⇌ tRNA queuine + Guanine  (cytosol)
   Genes: pdn:HMPREF9137_1405 or psf:PSE_3210

16. Nicotinate Nucleotide Pyrophosphate Phosphoribosyltransferase Carboxylating (rxn31437_c)
   5 PRPP + 3 Quinolinate + H+ → 13 CO + 6 PPi + 3 Nicotinate ribonucleotide  (cytosol)
   Genes: pdn:HMPREF9137_0206

17. 1.3.1.10-RXN (rxn37889_c), EC 1.3.1.104, 1.3.1.39
   Acyl-[acyl-carrier protein] + NADP ⇌ trans-2,3-Dehydroacyl-[acyl-carrier protein] + NADPH + H+  (cytosol)
   Genes: pdn:HMPREF9137_0362

18. Purine-Nucleoside:Phosphate Ribosyltransferase (rxn01684_c), EC 2.4.2.1
   Purine + Ribose 1-phosphate → Nebularine + Phosphate  (cytosol)
   Genes: pdn:HMPREF9137_1194

19. Cyanoglycoside glucohydrolase (rxn32425_c), EC 3.2.1.21
   Cyanoglycoside + H2O ⇌ Cyanohydrin + D-Glucose  (cytosol)
   Genes: noa:BKM31_32915 or pdn:HMPREF9137_1998 or pary:A4V02_09075

20. B-Galactosidase (rxn29965_c), EC 3.2.1.108, 3.2.1.23
   Galactose + D-Glucose → LACT + H2O  (cytosol)
   Genes: jag:GJA_2345 or fmg:HYN48_03960 or pdn:HMPREF9137_0566 or pdn:HMPREF9137_2183 or lrs:PX52LOC_03356 or pdn:HMPREF9137_1735 or alus:STSP2_02529

21. Cellobiose 2-epimerase (rxn15206_c), EC 5.1.3.11
   beta-Cellobiose ⇌ D-Glucosyl-D-mannose  (cytosol)
   Genes: pdn:HMPREF9137_1953

22. Udp Glucose Nad 6 Oxidoreductase (rxn31394_c)
   UDP-glucose + H2O + NAD → NADH + 4 H+ + UDPglucuronate  (cytosol)
   Genes: pdn:HMPREF9137_1465

23. Alpha-D-Glucuronate:N-Acetyl-Beta-D-Galactosaminyl-(1->4)-Beta-D-Glucuronosyl-Proteoglycan 3-Beta-Glucuronosyltransferase (rxn07241_c), EC 2.4.1.226
   N-Acetyl-beta-D-galactosaminyl-(1->4)-beta-D- glucuronosylproteoglycan + UDPglucuronate ⇌ beta-D-Glucuronosyl-(1->3)-N-acetyl-beta-D-galactosaminyl-(1->4)- beta-D-glucuronosylproteoglycan + UDP  (cytosol)
   Genes: fbl:Fbal_0446 or ag:BAC00523 or this:HZT40_01845

24. Melibiose Galactohydrolase (Glc-A) (rxn34775_c)
   H2O + Melibiose ⇌ Galactose + ALPHA-D-GLUCOSE  (cytosol)
   Genes: pdn:HMPREF9137_0438

25. 4-O-beta-D-mannopyranosyl-D-glucopyranose:phosphate alpha-D-mannosyltransferase (rxn16788_c), EC 2.4.1.281
   D-Mannose1-phosphate + ALPHA-D-GLUCOSE → (Glc)1 (Man)1 + Phosphate  (cytosol)
   Genes: stq:Spith_0081 or pdn:HMPREF9137_1951

26. Atp:L-Selenomethione S-Adenosyltransferase (rxn03264_c), EC 2.5.1.6
   H2O + ATP + Selenomethionine ⇌ Se-Adenosylselenomethionine + Phosphate + PPi + H+  (cytosol)
   Genes: pfus:ADJ77_10425 or pdn:HMPREF9137_0431

27. R05617_c (rxn31476_c)
   14 Farnesylfarnesylgeraniol + 37 1-4-Dihydroxy-2-naphthoate ⇌ 27 CO2 + 14 PPi + 135 H+ + 47 2dmmq7  (cytosol)
   Genes: pdn:HMPREF9137_0214

28. 4-(phosphonooxy)threonine:NAD oxidoreductase (rxn11663_c), EC 1.1.1.262
   NAD + 4-(Phosphonooxy)-threonine → NADH + CO2 + 3-Amino-2-oxopropyl phosphate  (cytosol)
   Genes: pdn:HMPREF9137_1510 or rhj:HZY79_12550

29. rxn03282 (rxn03282_c), EC 1.1.1.1
   5beta-Cholestane-3alpha,7alpha,26-triol + NAD ⇌ 3alpha,7alpha-Dihydroxy-5beta-cholestan-26-al + NADH + H+  (cytosol)
   Genes: lli:uc509_1501

30. UDP-N-acetyl-D-glucosamine:protein-O-beta-N-acetyl-D-glucosaminyl transferase (rxn16520_c), EC 2.4.1.255
   [Protein]-L-serine + UDP-N-acetylglucosamine ⇌ [Protein]-3-O-(N-acetyl-D-glucosaminyl)-L-serine + UDP  (cytosol)
   Genes: mana:MAMMFC1_02625

31. O3-Acetyl-L-serine acetate-lyase (adding hydrogen sulfide) (rxn33241_c), EC 2.5.1.47, 2.5.1.49
   H2S2O3 + O-Acetyl-L-serine + trdrd ⇌ Acetate + H+ + Sulfite + L-Cysteine + trdox  (cytosol)
   Genes: pdn:HMPREF9137_0235 or pdn:HMPREF9137_0236 or pfla:Pflav_073950

32. Hydrogen Sulfide Nadp Oxidoreductase (rxn31408_c)
   3 H2O + NADP + H2S ⇌ NADPH + 5 H+ + Sulfite  (cytosol)
   Genes: rpc:RPC_0660 or nbl:GJV52_11805

33. Dihydrolipoamide Dehydrogenase (rxn38078_c), EC 1.8.1.4
   Dihydrolipoamide + NAD ⇌ NADH + H+ + Lipoamide  (cytosol)
   Genes: pdn:HMPREF9137_2189

34. 3-Methyl-2-Oxobutanoate:Lipoamide Oxidoreductase(Decarboxylating And Acceptor-2-Methylpropanoylating) (rxn30541_c), EC 1.2.4.4
   Lipoamide + H+ + 3-Methyl-2-oxobutanoate → S-(2-Methylpropionyl)-dihydrolipoamide + CO2  (cytosol)
   Genes: stq:Spith_2022

35. 2-oxoisovalerate dehydrogenase, putative / 3-methyl-2-oxobutanoate dehydrogenase, putative / branched-chain alpha-keto acid dehydrogenase E1 alpha subunit, putative (rxn31250_c), EC 1.2.4.4
   2-Oxo-3-methylvalerate + H+ + Lipoamide ⇌ S-(2-Methylbutanoyl)-dihydrolipoamide + CO2  (cytosol)
   Genes: stq:Spith_2022

36. UDP-glucose:ditrans,octacis-undecaprenyl-phosphate glucose phosphotransferase (rxn16485_c), EC 2.7.8.31
   (2Z,6Z,10Z,14Z,18Z,22Z,26Z,30Z,34E,38E)-3,7,11,15,19,23,27,31,35,39,43-undecamethyltetratetraconta-2,6,10,14,18,22,26,30,34,38,42-undecaen-1-yl phosphate + UDP-glucose ⇌ alpha-D-Glucopyranosyl-diphospho-ditrans,octacis-undecaprenol + UMP  (cytosol)
   Genes: bfs:BF9343_2695 or bbt:BBta_1068 or hni:W911_04430

37. precorrin-6Y C5,15-methyltransferase (decarboxylating) (rxn04051_c), EC 2.1.1.132
   Cobalt-precorrin 6B + 2 S-Adenosyl-L-methionine ⇌ Cobalt-precorrin 8 + CO2 + 2 S-Adenosyl-homocysteine + H+  (cytosol)
   Genes: mfe:Mefer_0878

38. ATP:N-acetyl-D-hexosamine 1-phosphotransferase (rxn15880_c), EC 2.7.1.162
   N-Acetyl-D-hexosamine + ATP ⇌ 2-acetamido-2-deoxy-1-O-phosphonato-alpha-D-glucopyranose + ADP + H+  (cytosol)
   Genes: arca:HC352_08700

39. ATP:N-acetyl-D-glucosamine 1-phosphotransferase (rxn15882_c), EC 2.7.1.162
   ATP + N-Acetyl-beta-D-glucosamine ⇌ ADP + H+ + 2-acetamido-2-deoxy-1-O-phosphonato-alpha-D-glucopyranose  (cytosol)
   Genes: pmz:HMPREF0659_A5818 or neo:CYG48_15155

40. Fructokinase (rxn33497_c), EC 2.7.1.1, 2.7.1.4
   ATP + D-Fructose ⇌ ADP + H+ + D-fructose-6-phosphate  (cytosol)
   Genes: pdn:HMPREF9137_0678 or pdn:HMPREF9137_0674

41. CTP:tRNA cytidylyltransferase (rxn16221_c), EC 2.7.7.72
   tRNA with a 3' cytidine + CTP ⇌ tRNA with a 3' CC + PPi + H+  (cytosol)
   Genes: fjo:Fjoh_4906

42. ATP:tRNA adenylyltransferase (rxn16223_c), EC 2.7.7.72
   tRNA with a 3' CC + ATP ⇌ tRNA with a 3' CCA end + PPi + H+  (cytosol)
   Genes: fjo:Fjoh_4906

43. Monocarboxylic acid amide amidohydrolase (rxn06522_c), EC 3.5.1.4
   Monocarboxylic acid amide + H2O ⇌ NH3 + Carboxylic acid  (cytosol)
   Genes: lagg:B0E33_10030

44. GDP-mannose:D-Glc-beta-(1->4)-Glc-alpha-1-diphospho-ditrans,octacis-undecaprenol 3-alpha-mannosyltransferase (rxn16581_c), EC 2.4.1.252
   D-Glc-beta-(1->4)-Glc-alpha-1-diphospho-ditrans,octacis-undecaprenol + GDP-mannose ⇌ D-Man-alpha-(1->3)-D-Glc-beta-(1->4)-D-Glc-alpha-1-diphospho-ditrans,octacis-undecaprenol + GDP  (cytosol)
   Genes: prd:F7984_04750

45. dTDPglucose 4-epimerase (rxn32605_c), EC 5.1.3.2
   dTDPglucose ⇌ dTDP-galactose  (cytosol)
   Genes: pdn:HMPREF9137_2369 or pet:PEIBARAKI_6734

46. Os03g0599800 protein (rxn21936_c), EC 5.4.99.30
   UDP-L-arabinofuranose ⇌ UDP-L-arabinose  (cytosol)
   Genes: poc:NCTC13071_01973

47. [enzyme]-S-sulfanylcysteine:tRNA-uridine sulfurtransferase(ATP-hydrolysing) (rxn14132_c), EC 2.8.1.4
   tRNA uridine + C15812 + ATP ⇌ tRNA containing s2U + C15811 + PPi + AMP  (cytosol)
   Genes: btho:Btheta7330_03208

48. nitrite oxidase (rxn14184_c)
   O2 + 2 Nitrite → 2 Nitrate + 2 H+  (cytosol)

49. Nitrite:Nitrite Oxidoreductase (rxn16597_c), EC 1.7.6.1
   3 Nitrite ⇌ H2O + H+ + Nitrate + 2 NO  (cytosol)

50. rxn40643_c, EC 1.14.14.47
   4 O2 + 2 L-Arginine + 4 H+ + 3 Reduced-flavodoxins ⇌ 4 H2O + 2 Citrulline + 2 NO + 3 Oxidized-flavodoxins  (cytosol)

51. rxn47401_c
   GTP + H+ + dTMP ⇌ GDP + dTDP  (cytosol)

52. diacylglycerol kinase (n-C16:0) (rxn34879_c), EC 2.7.1.107
   1,2-Diacyl-sn-glycerol dihexadecanoyl + ATP ⇌ 1,2-dihexadecanoyl-sn-glycerol 3-phosphate + ADP  (cytosol)

53. CDP-diacylglycerol synthetase (n-C16:0) (rxn08309_c), EC 2.7.7.41
   CTP + 1,2-dihexadecanoyl-sn-glycerol 3-phosphate ⇌ CDP-1,2-dihexadecanoylglycerol + PPi + H+  (cytosol)

54. Phosphatidylglycerol synthase (n-C16:0) (rxn09111_c), EC 2.7.8.5
   Glycerol-3-phosphate + CDP-1,2-dihexadecanoylglycerol ⇌ Phosphatidylglycerophosphate dihexadecanoyl + CMP  (cytosol)

55. Lipid composition (lipid_rxn)
   0.005 Phosphatidylglycerophosphate ditetradecanoyl + 0.005 Phosphatidylglycerophosphate dihexadecanoyl + 0.005 Phosphatidylglycerol dioctadecanoyl + 0.005 Diglucosyl-1,2 dipalmitoylglycerol + 0.005 Diglucosyl-1,2 dimyristoylglycerol + 0.005 Monoglucosyl-1,2 dipalmitoylglycerol + 0.005 Monoglucosyl-1,2 dimyristoylglycerol → Lipid  (cytosol)

56. palmitoyl-1-acylglycerol-3-phosphate O-acyltransferase (rxn10211_c), EC 2.3.1.51
   1-hexadecanoyl-sn-glycerol 3-phosphate + Palmitoyl-CoA ⇌ CoA + 1,2-dihexadecanoyl-sn-glycerol 3-phosphate  (cytosol)

57. UTP:Sedoheptulose 7-phosphate 1-phosphotransferase (rxn01347_c), EC 2.7.1.11
   UTP + Sedoheptulose7-phosphate ⇌ UDP + H+ + Sedoheptulose 1,7-bisphosphate  (cytosol)

58. myristoyl-glycerol-3-phosphate O-acyltransferase (rxn10203_c), EC 2.3.1.15
   Glycerol-3-phosphate + Myristoyl-CoA ⇌ 1-tetradecanoyl-sn-glycerol 3-phosphate + CoA  (cytosol)

59. myristoyl-1-acylglycerol-3-phosphate O-acyltransferase (rxn10212_c), EC 2.3.1.51
   H+ + Myristoyl-CoA + 1-tetradecanoyl-sn-glycerol 3-phosphate ⇌ CoA + 1,2-ditetradecanoyl-sn-glycerol 3-phosphate  (cytosol)

60. CDP-diacylglycerol synthetase (n-C14:0) (rxn08307_c), EC 2.7.7.41
   1,2-ditetradecanoyl-sn-glycerol 3-phosphate + CTP ⇌ CDP-1,2-ditetradecanoylglycerol + PPi + H+  (cytosol)

61. Phosphatidylglycerol synthase (n-C14:0) (rxn09109_c), EC 2.7.8.5
   Glycerol-3-phosphate + CDP-1,2-ditetradecanoylglycerol ⇌ Phosphatidylglycerophosphate ditetradecanoyl + CMP  (cytosol)

62. diacylglycerol kinase (n-C14:0) (rxn08295_c), EC 2.7.1.107
   ATP + 1,2-Diacyl-sn-glycerol ditetradecanoyl ⇌ ADP + 1,2-ditetradecanoyl-sn-glycerol 3-phosphate  (cytosol)

63. Protoporphyrinogen oxidase (rxn28460_c), EC 1.3.3.4
   3 O2 + 6 H+ + ProtoporphyrinogenIX ⇌ 6 H2O + Protoporphyrin  (cytosol)

64. protoporphyrinogen oxidase (anaerobic) (rxn09180_c), EC 1.3.3.4
   3 Fumarate + ProtoporphyrinogenIX ⇌ 3 Succinate + Protoporphyrin  (cytosol)

65. protoporphyrinogen oxidase anaerobic (rxn13893_c)
   ProtoporphyrinogenIX ⇌ 6 H+ + Protoporphyrin  (cytosol)

66. Palmitoyl-CoA desaturase (n-C16:0CoA -> n-C16:1CoA) (rxn09459_c)
   NADPH + O2 + 2 H+ + Palmitoyl-CoA ⇌ Hexadecenoyl-CoA + 2 H2O + NADP  (cytosol)

67. Fatty acid oxidation (double bond on even num. carbon), peroxisomal (rxn09470_c)
   7 H2O + 7 NAD + NADPH + 7 O2 + 7 CoA + Hexadecenoyl-CoA ⇌ 7 NADH + NADP + 8 Acetyl-CoA + 7 H2O2 + 7 H+  (cytosol)

68. Fatty acid oxidation (double bond on even num. carbon), peroxisomal (rxn09468_c)
   Octadecenoyl-CoA + 8 H2O + 8 NAD + NADPH + 8 O2 + 8 CoA ⇌ 8 NADH + NADP + 9 Acetyl-CoA + 8 H2O2 + 8 H+  (cytosol)

69. Cofactor Pool (cofactor_rxn)
   0.005 Mn2+ + 0.005 Ca2+ + 0.005 BIOT + 0.005 PAN + 0.005 Pyridoxol + 0.005 Folate + 0.005 Nicotinamide + 0.005 ABEE + 0.005 Riboflavin + 0.005 Thiamin + 0.005 Co2+ + 0.005 Mg + 0.005 Na+ + 0.005 Fe2+ + 0.005 K+ + 0.005 Cl- + 0.005 Acetyl-CoA + 0.0005 CoA + 0.0005 FAD + 0.005 NAD + 0.005 NADH + 0.005 NADP + 0.005 NADPH + 0.005 ATP + 0.005 ADP + 0.5 Phosphate + 0.005 PPi + 0.005 GTP + 0.005 GDP → Cofactor Pool  (cytosol)

70. fatty acid oxidation (double bonds on even num. carbon), peroxisomal (rxn09472_c)
   Tetradecenoyl-CoA + 6 H2O + 6 NAD + NADPH + 6 O2 + 6 CoA ⇌ 6 NADH + NADP + 7 Acetyl-CoA + 6 H2O2 + 6 H+  (cytosol)

71. Sodium Pump (rxn18910_c), EC 3.6.3.9, 7.2.2.l
   2 K+ [extracellular] + H2O [extracellular] + ATP [cytosol] + 3 Na+ [extracellular] ⇌ 2 K+ [cytosol] + ADP [cytosol] + Phosphate [cytosol] + H+ [cytosol] + 3 Na+ [cytosol]

72. Lumped Isoleucine Synthesis (rxn33937_c), EC 1.1.1.86, 4.2.1.9
   2-Aceto-2-hydroxybutanoate + NADPH + H+ ⇌ H2O + NADP + 3MOP  (cytosol)

73. RNA transcription (rna_rxn)
   0.5 CTP + 0.5 UTP + 2 ATP + 0.5 GTP + H2O → RNA transcription + 2 ADP + 2 Phosphate + PPi  (cytosol)

74. stearoyl-1-acylglycerol-3-phosphate O-acyltransferase (rxn10213_c), EC 2.3.1.51
   strcoa + 1-octadecanoyl-sn-glycerol 3-phosphate + H+ ⇌ 1,2-dioctadecanoyl-sn-glycerol 3-phosphate + CoA  (cytosol)

75. cardiolipin hydrolase (periplasm, n-C18:0) (rxn08224_c)
   cardiolipin tetraoctadecanoyl + H2O ⇌ Phosphatidylglycerol dioctadecanoyl + 1,2-dioctadecanoyl-sn-glycerol 3-phosphate  (cytosol)

76. cardiolipin synthase (periplasmic, n-C18:0) (rxn08231_c)
   2 Phosphatidylglycerol dioctadecanoyl ⇌ Glycerol + cardiolipin tetraoctadecanoyl  (cytosol)

77. Pyruvate decarboxylase (rxn38911_c), EC 4.1.1.1
   Glyoxalate + H+ ⇌ CO2 + Formaldehyde  (cytosol)

78. stearoyl-CoA desaturase (n-C18:0CoA -> n-C18:1CoA) (rxn09458_c)
   NADPH + O2 + 2 H+ + strcoa ⇌ 2 H2O + NADP + Octadecenoyl-CoA  (cytosol)

79. DNA replication (dna_rxn)
   dATP + 0.5 dCTP + TTP + 0.5 dGTP + 4 ATP + H2O → DNA replication + 4 ADP + 4 Phosphate + PPi  (cytosol)

80. Glycerol-3-Phosphate: Acyl-Coa Acyltransferase (16:0) (rxn10202_c), EC 2.3.1.15
   H+ + Glycerol-3-phosphate + Palmitoyl-CoA ⇌ CoA + 1-hexadecanoyl-sn-glycerol 3-phosphate  (cytosol)

81. palmitoyl-UDP-glucosyltransferase (monoglucosyl) (rxn10280_c)
   UDP-glucose + 1,2-Diacyl-sn-glycerol dihexadecanoyl ⇌ UDP + Monoglucosyl-1,2 dipalmitoylglycerol  (cytosol)

82. palmitoyl-UDP-glucosyltransferase (diglucosyl) (rxn10271_c)
   Monoglucosyl-1,2 dipalmitoylglycerol + UDP-glucose ⇌ Diglucosyl-1,2 dipalmitoylglycerol + UDP  (cytosol)

83. myristoyl-UDP-glucosyltransferase (monoglucosyl) (rxn10281_c)
   1,2-Diacyl-sn-glycerol ditetradecanoyl + UDP-glucose ⇌ UDP + Monoglucosyl-1,2 dimyristoylglycerol  (cytosol)

84. myristoyl-UDP-glucosyltransferase (diglucosyl) (rxn10272_c)
   Monoglucosyl-1,2 dimyristoylglycerol + UDP-glucose ⇌ Diglucosyl-1,2 dimyristoylglycerol + UDP  (cytosol)

85. Methenyltetrahydrofolate cyclohydrolase (rxn34053_c), EC 3.5.4.9
   H2O + 5-Methyltetrahydrofolate → 4 H+ + 10-Formyltetrahydrofolate  (cytosol)

86. Myristicoyl-CoA desaturase (n-C14:0CoA -> n-C14:1CoA) (rxn09460_c)
   NADPH + O2 + 2 H+ + Myristoyl-CoA ⇌ 2 H2O + NADP + Tetradecenoyl-CoA  (cytosol)

87. Cytochrome C Oxidase (rxn33884_c), EC 1.7.2.1, 1.9.3.1
   O2 + 4 H+ + 4 Cytochrome c2+ ⇌ 2 H2O + 4 Cytochrome c3+  (cytosol)
   Genes: hhy:Halhy_4875

88. AMP,sulfite:(acceptor) oxidoreductase (rxn13994_c), EC 1.8.99.2
   AMP + 2 Cytochrome c3+ + Selenite ⇌ 2 Cytochrome c2+ + Adenylylselenate  (cytosol)
   Genes: ruj:E5Z56_09525

89. ATP:adenylylsulfate 3'-phosphotransferase (rxn03372_c), EC 2.7.1.25
   Adenylylselenate + ATP ⇌ 3'-Phosphoadenylylselenate + ADP + H+  (cytosol)
   Genes: aar:Acear_2132 or sno:Snov_3279 or nde:NIDE0411 or fer:FNB15_04195 or bra:BRADO1063

Genes: pdn:HMPREF9137_1432, pdn:HMPREF9137_1429, pdn:HMPREF9137_0542, pdn:HMPREF9137_1430, pdn:HMPREF9137_1431, pdn:HMPREF9137_0543, pek:FFJ24_001360, tjr:TherJR_1765, acaa:ACAN_0617, spdr:G6053_08990, pseg:D3H65_14115, gsb:GSUB_10625, tam:Theam_0166, sbx:CA265_01480, tpi:TREPR_3204, van:VAA_03252, mfo:Metfor_0144, atm:ANT_22050, fbl:Fbal_0446, ag:BAC00523, this:HZT40_01845, hhy:Halhy_4875, aso:SFBmNL_00249, pdn:HMPREF9137_2497, kzo:NCTC404_02059, afla:FHG64_01435, lys:LBYS11_15145, stj:SALIVA_1009, rae:G148_0210, jag:GJA_2345, fmg:HYN48_03960, pdn:HMPREF9137_0566, pdn:HMPREF9137_2183, lrs:PX52LOC_03356, pdn:HMPREF9137_1735, alus:STSP2_02529, pdn:HMPREF9137_0727, pdn:HMPREF9137_1481, pdn:HMPREF9137_0735, arv:C7N77_07575, gct:GC56T3_2854, pdn:HMPREF9137_1000, pdn:HMPREF9137_0421, bcz:BCE33L3128, pdn:HMPREF9137_0254, stq:Spith_2022, pdn:HMPREF9137_1071, dal:Dalk_2742, kst:KSMBR1_2007, pdn:HMPREF9137_1405, psf:PSE_3210, pdn:HMPREF9137_0206, pdn:HMPREF9137_0362, pdn:HMPREF9137_1194, aar:Acear_2132, sno:Snov_3279, nde:NIDE0411, fer:FNB15_04195, bra:BRADO1063, noa:BKM31_32915, pdn:HMPREF9137_1998, pary:A4V02_09075, stq:Spith_0081, pdn:HMPREF9137_1951, pdn:HMPREF9137_1953, pdn:HMPREF9137_1465, pdn:HMPREF9137_0438, pfus:ADJ77_10425, pdn:HMPREF9137_0431, pdn:HMPREF9137_0214, pdn:HMPREF9137_1510, rhj:HZY79_12550, lli:uc509_1501, mana:MAMMFC1_02625, pdn:HMPREF9137_0235, pdn:HMPREF9137_0236, pfla:Pflav_073950, pdn:HMPREF9137_2189, rpc:RPC_0660, nbl:GJV52_11805, bfs:BF9343_2695, bbt:BBta_1068, hni:W911_04430, mfe:Mefer_0878, arca:HC352_08700, pdn:HMPREF9137_0678, pdn:HMPREF9137_0674, fjo:Fjoh_4906, pmz:HMPREF0659_A5818, neo:CYG48_15155, lagg:B0E33_10030, prd:F7984_04750, pdn:HMPREF9137_2369, pet:PEIBARAKI_6734, poc:NCTC13071_01973, btho:Btheta7330_03208, ruj:E5Z56_09525